One subsystem of MD2 (SystemsBioinformatics/pub-data), a genome-scale metabolic model of Lactiplantibacillus plantarum WCFS1: 12 reactions and 2 genes.

1. CDP-diacylglycerol synthetase (n-C14:0), EC 2.7.7.41
   CTP + H+ + 1,2-ditetradecanoyl-sn-glycerol 3-phosphate → CDP-1,2-ditetradecanoylglycerol + Diphosphate  (cytosol)
   Genes: lp_1380 [lp_1380_CLJU_RS06465]

2. Glycerol-3-phosphate acyltransferase (C12:0), EC 2.3.1.15
   Dodecanoyl-ACP (n-C12:0ACP) + Glycerol 3-phosphate → 1-dodecanoyl-sn-glycerol 3-phosphate + Acyl carrier protein  (cytosol)
   Genes: lp_1628 [lp_1628_CLJU_RS06280]

3. Glycerol-3-phosphate acyltransferase (C16:0), EC 2.3.1.15
   Glycerol 3-phosphate + Palmitoyl-ACP (n-C16:0ACP) → 1-hexadecanoyl-sn-glycerol 3-phosphate + Acyl carrier protein  (cytosol)
   Genes: lp_1628 [lp_1628_CLJU_RS06280]

4. CDP-diacylglycerol synthetase (n-C16:1), EC 2.7.7.41
   CTP + H+ + 1,2-dihexadec-9-enoyl-sn-glycerol 3-phosphate → CDP-1,2-dihexadec-9-enoylglycerol + Diphosphate  (cytosol)
   Genes: lp_1380 [lp_1380_CLJU_RS06465]

5. CDP-diacylglycerol synthetase (n-C16:0), EC 2.7.7.41
   CTP + H+ + 1,2-dihexadecanoyl-sn-glycerol 3-phosphate → CDP-1,2-dihexadecanoylglycerol + Diphosphate  (cytosol)
   Genes: lp_1380 [lp_1380_CLJU_RS06465]

6. CDP-diacylglycerol synthetase (n-C12:0), EC 2.7.7.41
   CTP + H+ + 1,2-didodecanoyl-sn-glycerol 3-phosphate → CDP-1,2-didodecanoylglycerol + Diphosphate  (cytosol)
   Genes: lp_1380 [lp_1380_CLJU_RS06465]

7. Glycerol-3-phosphate acyltransferase (C16:1), EC 2.3.1.15
   Glycerol 3-phosphate + Cis-hexadec-9-enoyl-[acyl-carrier protein] (n-C16:1) → 1-hexadec-9-enoyl-sn-glycerol 3-phosphate + Acyl carrier protein  (cytosol)
   Genes: lp_1628 [lp_1628_CLJU_RS06280]

8. Glycerol-3-phosphate acyltransferase (C14:0), EC 2.3.1.15
   Glycerol 3-phosphate + Myristoyl-ACP (n-C14:0ACP) → 1-tetradecanoyl-sn-glycerol 3-phosphate + Acyl carrier protein  (cytosol)
   Genes: lp_1628 [lp_1628_CLJU_RS06280]

9. CDP-diacylglycerol synthetase (n-C18:1), EC 2.7.7.41
   CTP + H+ + 1,2-dioctadec-11-enoyl-sn-glycerol 3-phosphate → CDP-1,2-dioctadec-11-enoylglycerol + Diphosphate  (cytosol)
   Genes: lp_1380 [lp_1380_CLJU_RS06465]

10. CDP-diacylglycerol synthetase (n-C18:0), EC 2.7.7.41
   CTP + H+ + 1,2-dioctadecanoyl-sn-glycerol 3-phosphate → CDP-1,2-dioctadecanoylglycerol + Diphosphate  (cytosol)
   Genes: lp_1380 [lp_1380_CLJU_RS06465]

11. Glycerol-3-phosphate acyltransferase (C18:1), EC 2.3.1.15
   Glycerol 3-phosphate + Cis-octadec-11-enoyl-[acyl-carrier protein] (n-C18:1) → 1-octadec-11-enoyl-sn-glycerol 3-phosphate + Acyl carrier protein  (cytosol)
   Genes: lp_1628 [lp_1628_CLJU_RS06280]

12. Glycerol-3-phosphate acyltransferase (C18:0), EC 2.3.1.15
   Glycerol 3-phosphate + Octadecanoyl-ACP (n-C18:0ACP) → 1-octadecanoyl-sn-glycerol 3-phosphate + Acyl carrier protein  (cytosol)
   Genes: lp_1628 [lp_1628_CLJU_RS06280]

Subsystem: Glycerophospholipid Metabolism